blankName (saracardoso/Metabolic_Models): Biopterin metabolism
Organism: Homo sapiens
27 reactions and 12 genes.

- GTP + H2O → 6-[(1S,2R)-1,2-dihydroxy-3-triphosphooxypropyl]-7,8-dihydropterin + formate + H+ in the cytosol. MAR04160 (EC 3.5.4.16), encoded by GCH1. PMID 10727395. KEGG R00424; MetaNetX MNXR100453.
- 6-[(1S,2R)-1,2-dihydroxy-3-triphosphooxypropyl]-7,8-dihydropterin → 6-pyruvoyltetrahydropterin + triphosphate in the cytosol. MAR04163 (EC 4.2.3.12), encoded by PTS. PMID 7493990. KEGG R04286; MetaNetX MNXR103331.
- 6-pyruvoyltetrahydropterin + 2 H+ + 2 NADPH ⇌ 2 NADP+ + tetrahydrobiopterin in the cytosol. MAR04165 (EC 1.1.1.153), encoded by SPR. KEGG R08208.
- dihydrobiopterin + H+ + NADPH ⇌ NADP+ + tetrahydrobiopterin in the cytosol. MAR04523 (EC 1.5.1.34), encoded by QDPR. PMID 7317032. KEGG R01794; MetaNetX MNXR105334, MNXR107173.
- O2 + tetrahydrobiopterin + tryptophan → 5-hydroxy-L-tryptophan + dihydrobiopterin + H2O in the cytosol. L-Tryptophan, Tetrahydrobiopterin:Oxygen Oxidoreductase (5-Hydroxylating) (EC 1.14.16.4), encoded by TPH1 or TPH2.
- 5-methyl-THF + dihydrobiopterin → 5,10-methylene-THF + H+ + tetrahydrobiopterin in the cytosol. MAR08740, no gene assigned. MetaNetX MNXR97459.
- 6-pyruvoyltetrahydropterin + H+ + NADPH → 6-lactoyl-5,6,7,8-tetrahydropterin + NADP+ in the cytosol. MAR04166 (EC 1.1.1.153, 1.1.1.220), encoded by SPR. PMID 1883349, 2511841. KEGG R04285; MetaNetX MNXR105367. Closed in the default model.
- 6-lactoyl-5,6,7,8-tetrahydropterin + H+ + NADPH → NADP+ + tetrahydrobiopterin in the cytosol. MAR04167 (EC 1.1.1.153), encoded by SPR. PMID 1883349. KEGG R01813; MetaNetX MNXR105336. Closed in the default model.
- 6-[(1S,2R)-1,2-dihydroxy-3-triphosphooxypropyl]-7,8-dihydropterin + 3 H2O → dihydroneopterin + 2 H+ + 3 Pi in the cytosol. MAR04816 (EC 3.1.3.1), encoded by ALPL or ALPP or ALPG or ALPI. PMID 1730777. KEGG R04620; MetaNetX MNXR95665. Closed in the default model.
- 2,5-diamino-6-(5-triphosphoryl-3,4-trihydroxy-2-oxopentyl)-amino-4-oxopyrimidine ⇌ 6-[(1S,2R)-1,2-dihydroxy-3-triphosphooxypropyl]-7,8-dihydropterin + H2O in the cytosol. MAR04817 (EC 3.5.4.16), encoded by GCH1. PMID 10727395. KEGG R04639; MetaNetX MNXR105370.
- 2,5-diaminopyrimidine nucleoside triphosphate + formate + H+ ⇌ formamidopyrimidine nucleoside triphosphate + H2O in the cytosol. MAR04833 (EC 3.5.4.16), encoded by GCH1. PMID 10727395. KEGG R05046; MetaNetX MNXR105382.
- GTP + H2O → 6-[(1S,2R)-1,2-dihydroxy-3-triphosphooxypropyl]-7,8-dihydropterin + formate + H+ in the nucleus. MAR04162 (EC 3.5.4.16), encoded by GCH1. PMID 10727395. KEGG R00424; MetaNetX MNXR100453.
- 2,5-diamino-6-(5-triphosphoryl-3,4-trihydroxy-2-oxopentyl)-amino-4-oxopyrimidine ⇌ 6-[(1S,2R)-1,2-dihydroxy-3-triphosphooxypropyl]-7,8-dihydropterin + H2O in the nucleus. MAR04818 (EC 3.5.4.16), encoded by GCH1. PMID 10727395. KEGG R04639; MetaNetX MNXR105370.
- 6-[(1S,2R)-1,2-dihydroxy-3-triphosphooxypropyl]-7,8-dihydropterin → 6-pyruvoyltetrahydropterin + triphosphate in the nucleus. MAR08738 (EC 4.2.3.12), encoded by PTS. KEGG R04286; MetaNetX MNXR103331.
- 6-pyruvoyltetrahydropterin + 2 H+ + 2 NADPH → 2 NADP+ + tetrahydrobiopterin in the nucleus. MAR08739 (EC 1.1.1.153), encoded by SPR. KEGG R08208; MetaNetX MNXR104500.
- 2,5-diaminopyrimidine nucleoside triphosphate + formate + H+ ⇌ formamidopyrimidine nucleoside triphosphate + H2O in the nucleus. MAR04834 (EC 3.5.4.16), encoded by GCH1. PMID 10727395. KEGG R05046; MetaNetX MNXR105382.
- GTP + H2O → formamidopyrimidine nucleoside triphosphate in the cytosol. MAR04169 (EC 3.5.4.16), encoded by GCH1. PMID 10727395. KEGG R00428; MetaNetX MNXR105308.
- GTP + H2O → formamidopyrimidine nucleoside triphosphate in the nucleus. MAR04170 (EC 3.5.4.16), encoded by GCH1. PMID 10727395. KEGG R00428; MetaNetX MNXR105308.
- 4alpha-hydroxytetrahydrobiopterin → H2O + O2-4a-cyclic-tetrahydrobiopterin in the cytosol. MAR04539 (EC 4.2.1.96), encoded by PCBD2 or PCBD1. PMID 10727395, 8921004, 10727395, 10727395, 10727395. MetaNetX MNXR103536. Closed in the default model.
- O2-4a-cyclic-tetrahydrobiopterin → quinonoid dihydrobiopterin in the cytosol. MAR04541 (EC 4.2.1.96), encoded by PCBD2 or PCBD1. MetaNetX MNXR103715. Closed in the default model.
- 4alpha-hydroxytetrahydrobiopterin ⇌ H2O + quinonoid dihydrobiopterin in the cytosol. MAR04543 (EC 4.2.1.96), encoded by PCBD2 or PCBD1. PMID 1988938, 1355046, 10727395. KEGG R04734; MetaNetX MNXR103474.
- 4alpha-hydroxytetrahydrobiopterin → H2O + O2-4a-cyclic-tetrahydrobiopterin in the nucleus. MAR04540 (EC 4.2.1.96), encoded by PCBD2 or PCBD1. PMID 10727395, 8921004, 10727395, 10727395, 10727395. MetaNetX MNXR103536. Closed in the default model.
- O2-4a-cyclic-tetrahydrobiopterin → quinonoid dihydrobiopterin in the nucleus. MAR04542 (EC 4.2.1.96), encoded by PCBD2 or PCBD1. PMID 8921004. MetaNetX MNXR103715. Closed in the default model.
- 4alpha-hydroxytetrahydrobiopterin → H2O + quinonoid dihydrobiopterin in the nucleus. MAR04544 (EC 4.2.1.96), encoded by PCBD2 or PCBD1. PMID 1988938, 1355046, 10727395. KEGG R04734; MetaNetX MNXR103474. Closed in the default model.
- 2,5-diamino-6-(5-triphosphoryl-3,4-trihydroxy-2-oxopentyl)-amino-4-oxopyrimidine ⇌ 2,5-diaminopyrimidine nucleoside triphosphate in the cytosol. MAR04835 (EC 3.5.4.16), encoded by GCH1. PMID 10727395. KEGG R05048; MetaNetX MNXR105383.
- 2,5-diamino-6-(5-triphosphoryl-3,4-trihydroxy-2-oxopentyl)-amino-4-oxopyrimidine ⇌ 2,5-diaminopyrimidine nucleoside triphosphate in the nucleus. MAR04836 (EC 3.5.4.16), encoded by GCH1. PMID 10727395. KEGG R05048; MetaNetX MNXR105383.
- 4alpha-hydroxytetrahydrobiopterin → dihydrobiopterin + H2O in the cytosol. MAR08538 (EC 4.2.1.96), encoded by PCBD2 or PCBD1. KEGG R04734; MetaNetX MNXR104802. Closed in the default model.